One subsystem of KBase model GCF_000012925.1, a genome-scale metabolic model of Geobacter metallireducens GS-15: 10 reactions and 1 gene.
The model file names no subsystems; reactions are grouped by the subsystem or pathway that their identifiers have in BiGG, VMH, KEGG or MetaCyc, so a group may be only a fragment of its pathway.

- ATP + heptosyl-heptosyl-kdo2-lipidA => ADP + 4 H+ + phospho-heptosyl-heptosyl-kdo2-lipidA in the cytosol. LPS heptose kinase I (LPS core synthesis), no gene assigned.
- ADP-L-glycero-D-manno-heptose + phospho-heptosyl-heptosyl-kdo2-lipidA <=> ADP + heptosyl-phospho-heptosyl-heptosyl-kdo2-lipidA in the cytosol. heptosyltransferase III (LPS core synthesis), encoded by GMET_RS11800.
- ATP + heptosyl-phospho-heptosyl-heptosyl-kdo2-lipidA => ADP + H+ + phospho-heptosyl-phospho-heptosyl-heptosyl-kdo2-lipidA in the cytosol. LPS heptose kinase II (LPS core synthesis), no gene assigned.
- CMP-KDO + phospho-heptosyl-phospho-heptosyl-heptosyl-kdo2-lipidA => CMP + H+ + kdo-phospho-heptosyl-phospho-heptosyl-heptosyl-kdo2-lipidA in the cytosol. 3-deoxy-D-manno-octulosonic acid transferase III (LPS core biosynthesis), no gene assigned.
- 4 H+ + dTDP-rhamnose + kdo-phospho-heptosyl-phospho-heptosyl-heptosyl-kdo2-lipidA => dTDP + inner core oligosaccharide lipid A in the cytosol. rhamnosyltransferase I (LPS core biosynthesis), no gene assigned.
- UDP-glucose + inner core oligosaccharide lipid A => UDP + 4 H+ + glucosyl-inner core oligosaccharide lipid A in the cytosol. glucosyltransferase I (LPS core synthesis), no gene assigned.
- UDP-glucose + glucosyl-inner core oligosaccharide lipid A => UDP + galactosyl-glucosyl-inner core oligosaccharide lipid A in the cytosol. galactosyltransferase I (LPS core synthesis), no gene assigned.
- UDP-glucose + galactosyl-glucosyl-inner core oligosaccharide lipid A => UDP + glucosyl-galactosyl-glucosyl-inner core oligosaccharide lipid A in the cytosol. glucosyltransferase II (LPS core synthesis), no gene assigned.
- UDP-glucose + glucosyl-galactosyl-glucosyl-inner core oligosaccharide lipid A => UDP + glucosyl-glucosyl-galactosyl-glucosyl-inner core oligosaccharide lipid A in the cytosol. glucosyltransferase III (LPS core synthesis), no gene assigned.
- ADP-L-glycero-D-manno-heptose + glucosyl-glucosyl-galactosyl-glucosyl-inner core oligosaccharide lipid A => ADP + core oligosaccharide lipid A in the cytosol. heptosyltransferase IV (LPS core synthesis), no gene assigned.

Subsystem: Lipopolysaccharide Biosynthesis / Recycling